SGB_006 (petemeng/metagenomics-best-practices): 4-nitrotoluene degradation I
Organism: an organism or community that the file does not name
5 reactions and 8 genes.

1. Benzaldehyde:NAD+ oxidoreductase (rxn01032_c0), EC 1.2.1.29
   H2O + NAD + Benzaldehyde <-> 2 H+ + NADH + Benzoate  (cytosol)
   Genes: SGB_006__k141_28413_9 or SGB_006__k141_51712_1

2. Gentisate aldehyde:NAD+ oxidoreductase (rxn01918_c0), EC 1.2.1.29
   H2O + NAD + Gentisate aldehyde <-> 2 H+ + NADH + Gentisate  (cytosol)
   Genes: SGB_006__k141_51712_1

3. 4-Hydroxyphenylacetaldehyde:NAD+ oxidoreductase (rxn01943_c0), EC 1.2.1.5
   H2O + NAD + 4-Hydroxyphenylacetaldehyde <-> 2 H+ + NADH + 4-Hydroxyphenylacetate  (cytosol)
   Genes: SGB_006__k141_51712_1

4. 3,4-Dihydroxyphenylacetaldehyde:NAD+ oxidoreductase (rxn02364_c0), EC 1.2.1.3
   H2O + NAD + Protocatechuatealdehyde <-> 2 H+ + NADH + Homoprotocatechuate  (cytosol)
   Genes: SGB_006__k141_11288_1 or SGB_006__k141_14579_1 or SGB_006__k141_28413_9 or SGB_006__k141_37182_3 or SGB_006__k141_39141_5 or SGB_006__k141_42288_2 or SGB_006__k141_51712_3

5. p-cumic aldehyde:NAD+ oxidoreductase (rxn03550_c0), EC 1.2.1.29
   H2O + NAD + Cuminaldehyde <-> 2 H+ + NADH + p-Cumate  (cytosol)
   Genes: SGB_006__k141_51712_1

Genes: SGB_006__k141_28413_9, SGB_006__k141_51712_1, SGB_006__k141_11288_1, SGB_006__k141_14579_1, SGB_006__k141_37182_3, SGB_006__k141_39141_5, SGB_006__k141_42288_2, SGB_006__k141_51712_3